Pathway: Microbial metabolism in diverse environments - Populus alba (white poplar) (part 1 of 2)
KEGG pathway palz01120
Organism: Populus alba (white poplar) (Eukaryotes > Plants > Eudicots > Willow family)
Genes are placed on KEGG's reference pathway by orthology. The organism may not use every step.
Class: Pathway map

## Reductive pentose phosphate cycle (Calvin cycle) (module M00165, complete in this genome)
1) CO2 + D-Ribulose 1,5-bisphosphate <=> 3-Phospho-D-glycerate. D-Ribulose 1,5-bisphosphate + CO2 + H2O <=> 2 3-Phospho-D-glycerate (R00024, EC 4.1.1.39). Catalysed by ribulose-bisphosphate carboxylase large chain: 118042595, 118045964, 118058060, rbcL (4178172); ribulose-bisphosphate carboxylase small chain: 118029738, 118051575, 118055981.
2) 3-Phospho-D-glycerate <=> 3-Phospho-D-glyceroyl phosphate. ATP + 3-Phospho-D-glycerate <=> ADP + 3-Phospho-D-glyceroyl phosphate (R01512, EC 2.7.2.3). Catalysed by phosphoglycerate kinase: 118043073, 118043074, 118045925, 118055740, 118055741.
3) 3-Phospho-D-glyceroyl phosphate <=> D-Glyceraldehyde 3-phosphate. D-Glyceraldehyde 3-phosphate + Orthophosphate + NAD+ <=> 3-Phospho-D-glyceroyl phosphate + NADH + H+ (R01061, EC 1.2.1.12). Catalysed by glyceraldehyde 3-phosphate dehydrogenase (phosphorylating): 118042841, 118043079, 118044736, 118048822, 118053494, 118055744, 118057607. Alternatively: D-Glyceraldehyde 3-phosphate + Orthophosphate + NADP+ <=> 3-Phospho-D-glyceroyl phosphate + NADPH + H+ (R01063, EC 1.2.1.13). Catalysed by glyceraldehyde-3-phosphate dehydrogenase (NADP+) (phosphorylating): 118041836, 118042057, 118044122, 118061901.
4) D-Glyceraldehyde 3-phosphate <=> Glycerone phosphate (R01015, EC 5.3.1.1). Catalysed by triosephosphate isomerase (TIM): 118028015, 118040503, 118052289, 118053720, 118058775, 118059717.
5) D-Glyceraldehyde 3-phosphate + Glycerone phosphate <=> D-Fructose 1,6-bisphosphate. D-Fructose 1,6-bisphosphate <=> Glycerone phosphate + D-Glyceraldehyde 3-phosphate (R01068, EC 4.1.2.13). Catalysed by fructose-bisphosphate aldolase, class I: 118029467, 118037650, 118039694, 118039882, 118049051, 118050602, 118051590, 118057892, 118058968, 118063117.
6) D-Fructose 1,6-bisphosphate <=> D-Fructose 6-phosphate. D-Fructose 1,6-bisphosphate + H2O <=> D-Fructose 6-phosphate + Orthophosphate (R00762, EC 3.1.3.11). Catalysed by fructose-1,6-bisphosphatase I: 118036145, 118037544, 118037545, 118041449, 118062250.
7) D-Fructose 6-phosphate + D-Glyceraldehyde 3-phosphate <=> D-Erythrose 4-phosphate + D-Xylulose 5-phosphate (R01067, EC 2.2.1.1). Catalysed by transketolase: 118041315, 118042218, 118059789.
8) D-Erythrose 4-phosphate + Glycerone phosphate <=> Sedoheptulose 1,7-bisphosphate. Sedoheptulose 1,7-bisphosphate <=> Glycerone phosphate + D-Erythrose 4-phosphate (R01829, EC 4.1.2.13). Catalysed by fructose-bisphosphate aldolase, class I: 118029467, 118037650, 118039694, 118039882, 118049051, 118050602, 118051590, 118057892, 118058968, 118063117.
9) From the product of step 7: D-Erythrose 4-phosphate + D-Fructose 6-phosphate <=> Sedoheptulose 7-phosphate + D-Glyceraldehyde 3-phosphate. Sedoheptulose 7-phosphate + D-Glyceraldehyde 3-phosphate <=> D-Erythrose 4-phosphate + D-Fructose 6-phosphate (R08575, EC 2.2.1.2). Catalysed by transaldolase: 118035986, 118042699, 118054409.
10) From the product of step 8: Sedoheptulose 1,7-bisphosphate <=> Sedoheptulose 7-phosphate. Sedoheptulose 1,7-bisphosphate + H2O <=> Sedoheptulose 7-phosphate + Orthophosphate (R01845, EC 3.1.3.37). Catalysed by sedoheptulose-bisphosphatase: 118052311, 118059631.
11) Sedoheptulose 7-phosphate + D-Glyceraldehyde 3-phosphate <=> D-Ribose 5-phosphate + D-Xylulose 5-phosphate (R01641, EC 2.2.1.1). Catalysed by transketolase: 118041315, 118042218, 118059789.
12) D-Ribose 5-phosphate <=> D-Ribulose 5-phosphate (R01056, EC 5.3.1.6). Catalysed by ribose 5-phosphate isomerase A: 118039867, 118040787, 118044052, 118045334, 118046356, 118051518, 118053109, 118053110.
13) From the product of step 11: D-Xylulose 5-phosphate <=> D-Ribulose 5-phosphate. D-Ribulose 5-phosphate <=> D-Xylulose 5-phosphate (R01529, EC 5.1.3.1). Catalysed by ribulose-phosphate 3-epimerase: 118033380, 118063477.
14) D-Ribulose 5-phosphate <=> D-Ribulose 1,5-bisphosphate. ATP + D-Ribulose 5-phosphate <=> ADP + D-Ribulose 1,5-bisphosphate (R01523, EC 2.7.1.19). Catalysed by phosphoribulokinase: 118028672.

## Pentose phosphate pathway (Pentose phosphate cycle) (module M00004, complete in this genome)
1) beta-D-Glucose 6-phosphate <=> D-Glucono-1,5-lactone 6-phosphate. beta-D-Glucose 6-phosphate + NADP+ <=> D-Glucono-1,5-lactone 6-phosphate + NADPH + H+ (R02736, EC 1.1.1.363, 1.1.1.49). Catalysed by glucose-6-phosphate 1-dehydrogenase: 118043007, 118046130, 118046894, 118054473, 118058125, 118060900. Alternatively: beta-D-Glucose 6-phosphate + NAD+ <=> D-Glucono-1,5-lactone 6-phosphate + NADH + H+ (R10907, EC 1.1.1.363). Catalysed by glucose-6-phosphate 1-dehydrogenase: 118043007, 118046130, 118046894, 118054473, 118058125, 118060900.
2) D-Glucono-1,5-lactone 6-phosphate <=> 6-Phospho-D-gluconate. D-Glucono-1,5-lactone 6-phosphate + H2O <=> 6-Phospho-D-gluconate (R02035, EC 3.1.1.31). Catalysed by 6-phosphogluconolactonase: 118043279, 118046698, 118057086, 118057087, 118062396.
3) 6-Phospho-D-gluconate <=> D-Ribulose 5-phosphate. 6-Phospho-D-gluconate + NADP+ <=> D-Ribulose 5-phosphate + CO2 + NADPH + H+ (R01528, EC 1.1.1.44). Catalysed by 6-phosphogluconate dehydrogenase: 118030134, 118033820, 118034952, 118039032, 118039033, 118039034, 118039987, 118051290. Alternatively: 6-Phospho-D-gluconate + NAD+ <=> D-Ribulose 5-phosphate + CO2 + NADH + H+ (R10221, EC 1.1.1.343). Catalysed by 6-phosphogluconate dehydrogenase: 118030134, 118033820, 118034952, 118039032, 118039033, 118039034, 118039987, 118051290.
4) D-Ribulose 5-phosphate <=> D-Xylulose 5-phosphate. Reaction R01529 (118033380, 118063477), as in step 13 of module M00165.
5) From the product of step 3: D-Ribulose 5-phosphate <=> D-Ribose 5-phosphate. Reaction R01056 (118039867, 118040787, 118044052, 118045334, 118046356, 118051518, 118053109, 118053110), as in step 12 of module M00165.
6) D-Ribose 5-phosphate + D-Xylulose 5-phosphate <=> Sedoheptulose 7-phosphate + D-Glyceraldehyde 3-phosphate. Reaction R01641 (118041315, 118042218, 118059789), as in step 11 of module M00165.
7) Sedoheptulose 7-phosphate + D-Glyceraldehyde 3-phosphate <=> D-Erythrose 4-phosphate + D-Fructose 6-phosphate. Reaction R08575 (118035986, 118042699, 118054409), as in step 9 of module M00165.
8) D-Erythrose 4-phosphate + D-Xylulose 5-phosphate <=> D-Fructose 6-phosphate + D-Glyceraldehyde 3-phosphate. Reaction R01067 (118041315, 118042218, 118059789), as in step 7 of module M00165.
9) D-Fructose 6-phosphate <=> alpha-D-Glucose 6-phosphate. alpha-D-Glucose 6-phosphate <=> D-Fructose 6-phosphate (R13199, EC 5.3.1.9). Catalysed by glucose-6-phosphate isomerase: 118031567, 118039944.
10) alpha-D-Glucose 6-phosphate <=> beta-D-Glucose 6-phosphate (R02739, EC 5.1.3.15, 5.3.1.9). Catalysed by glucose-6-phosphate 1-epimerase: 118033823, 118049054, 118050406, 118051593, 118053963, 118054705, 118057686, 118063337; glucose-6-phosphate isomerase: 118031567, 118039944.

## C4-dicarboxylic acid cycle, NAD - malic enzyme type (module M00171, complete in this genome)
1) Phosphoenolpyruvate <=> Oxaloacetate. Orthophosphate + Oxaloacetate <=> H2O + Phosphoenolpyruvate + CO2 (R00345, EC 4.1.1.31). Catalysed by phosphoenolpyruvate carboxylase: 118039984, 118043397, 118044184, 118047465.
2) Oxaloacetate <=> L-Aspartate. L-Aspartate + 2-Oxoglutarate <=> Oxaloacetate + L-Glutamate (R00355, EC 2.6.1.1). Catalysed by aspartate aminotransferase, cytoplasmic: 118051656, 118053496, 118053497; aspartate aminotransferase, mitochondrial: 118035627, 118041806, 118048142.
3) L-Aspartate <=> Oxaloacetate. Reaction R00355 (118051656, 118053496, 118053497, 118035627, 118041806, 118048142), as in step 2 of module M00171.
4) Oxaloacetate <=> (S)-Malate. (S)-Malate + NAD+ <=> Oxaloacetate + NADH + H+ (R00342, EC 1.1.1.37). Catalysed by malate dehydrogenase: 118042194, 118042251, 118048848, 118057252; malate dehydrogenase: 118035036, 118042730, 118042731, 118048618, 118051793, 118054103, 118055136, 118063178, 118063548.
5) (S)-Malate <=> Pyruvate. (S)-Malate + NAD+ <=> Pyruvate + CO2 + NADH + H+ (R00214, EC 1.1.1.39). Catalysed by malate dehydrogenase (decarboxylating): 118034113, 118041498, 118042322, 118057732.
6) Pyruvate <=> L-Alanine. L-Alanine + 2-Oxoglutarate <=> Pyruvate + L-Glutamate (R00258, EC 2.6.1.2). Catalysed by alanine transaminase: 118037304, 118037900; glutamate--glyoxylate aminotransferase: 118037955, 118045367.
7) L-Alanine <=> Pyruvate. Reaction R00258 (118037304, 118037900, 118037955, 118045367), as in step 6 of module M00171.
8) Pyruvate <=> Phosphoenolpyruvate. ATP + Pyruvate + Orthophosphate <=> AMP + Phosphoenolpyruvate + Diphosphate (R00206, EC 2.7.9.1). Catalysed by pyruvate, orthophosphate dikinase: 118034574.

## C4-dicarboxylic acid cycle, NADP - malic enzyme type (module M00172, complete in this genome)
1) Phosphoenolpyruvate <=> Oxaloacetate. Reaction R00345 (118039984, 118043397, 118044184, 118047465), as in step 1 of module M00171.
2) Oxaloacetate <=> (S)-Malate. (S)-Malate + NADP+ <=> Oxaloacetate + NADPH + H+ (R00343, EC 1.1.1.82). Catalysed by malate dehydrogenase (NADP+): 118060285.
3) (S)-Malate <=> Pyruvate + CO2. (S)-Malate + NADP+ <=> Pyruvate + CO2 + NADPH + H+ (R00216, EC 1.1.1.40). Catalysed by malate dehydrogenase (oxaloacetate-decarboxylating)(NADP+): 118030667, 118042563, 118051612, 118053687.
4) Pyruvate <=> Phosphoenolpyruvate. Reaction R00206 (118034574), as in step 8 of module M00171.

## Assimilatory nitrate reduction, nitrate => ammonia (module M00531, complete in this genome)
1) Nitrate <=> Nitrite. Nitrite + NAD+ + H2O <=> Nitrate + NADH + H+ (R00794, EC 1.7.1.1, 1.7.1.2). Catalysed by nitrate reductase (NAD(P)H): 118041743. Alternatively: Nitrite + NADP+ + H2O <=> Nitrate + NADPH + H+ (R00796, EC 1.7.1.2, 1.7.1.3). Catalysed by nitrate reductase (NAD(P)H): 118041743.
2) Nitrite <=> Ammonia. Ammonia + 2 H2O + 6 Oxidized ferredoxin <=> Nitrite + 6 Reduced ferredoxin + 6 H+ (R00790, EC 1.7.7.1). Catalysed by ferredoxin-nitrite reductase: 118050804.

## Further reactions
Acetyl-CoA <=> Malonyl-CoA. ATP + Acetyl-CoA + HCO3- <=> ADP + Orthophosphate + Malonyl-CoA (R00742, EC 6.4.1.2). Catalysed by acetyl-CoA carboxylase, biotin carboxylase subunit: 118033631, 118042636; acetyl-CoA carboxylase carboxyl transferase subunit alpha: 118037559, 118041682, 118048389; acetyl-CoA carboxylase carboxyl transferase subunit beta: 118042598, 118058061, accD (4178217); acetyl-CoA carboxylase biotin carboxyl carrier protein: 118028910, 118055073, 118060391; acetyl-CoA carboxylase / biotin carboxylase 1: 118029322, 118049152.
3-Hydroxypropionyl-CoA <=> Propenoyl-CoA. 3-Hydroxypropionyl-CoA <=> Propenoyl-CoA + H2O (R03045, EC 4.2.1.17). Catalysed by enoyl-CoA hydratase: 118046139, 118062452.
Succinate <=> Fumarate. Quinone + Succinate <=> Hydroquinone + Fumarate (R02164, EC 1.3.5.1). Catalysed by succinate dehydrogenase (ubiquinone) flavoprotein subunit: 118029812, 118063293; succinate dehydrogenase (ubiquinone) iron-sulfur subunit: 118058130; succinate dehydrogenase (ubiquinone) cytochrome b560 subunit: 118051830, 118057488; succinate dehydrogenase (ubiquinone) subunit 4: sdh4 (39331219).
Fumarate <=> (S)-Malate. (S)-Malate <=> Fumarate + H2O (R01082, EC 4.2.1.2). Catalysed by fumarate hydratase, class II: 118046825, 118062912.
Succinate semialdehyde <=> 4-Hydroxybutanoic acid. 4-Hydroxybutanoic acid + NADP+ <=> Succinate semialdehyde + H+ + NADPH (R09281, EC 1.1.1.-). Catalysed by glyoxylate/succinic semialdehyde reductase: 118031015, 118053011.
Crotonoyl-CoA <=> (S)-3-Hydroxybutanoyl-CoA. (S)-3-Hydroxybutanoyl-CoA <=> Crotonoyl-CoA + H2O (R03026, EC 4.2.1.17). Catalysed by enoyl-CoA hydratase: 118046139, 118062452.
Acetoacetyl-CoA <=> Acetyl-CoA. 2 Acetyl-CoA <=> CoA + Acetoacetyl-CoA (R00238, EC 2.3.1.9). Catalysed by acetyl-CoA C-acetyltransferase: 118032251, 118048920.
2-Oxoglutarate <=> Isocitrate. Isocitrate + NADP+ <=> 2-Oxoglutarate + CO2 + NADPH + H+ (R00267, EC 1.1.1.42). Catalysed by isocitrate dehydrogenase: 118030270, 118036894, 118037132, 118043115, 118055773.
Isocitrate <=> cis-Aconitate. Isocitrate <=> cis-Aconitate + H2O (R01900, EC 4.2.1.3). Catalysed by aconitate hydratase: 118029900, 118030570, 118040387, 118042678.
cis-Aconitate <=> Citrate. Citrate <=> cis-Aconitate + H2O (R01325, EC 4.2.1.3). Catalysed by aconitate hydratase: 118029900, 118030570, 118040387, 118042678.
Citrate <=> Acetyl-CoA. ATP + Citrate + CoA <=> ADP + Orthophosphate + Acetyl-CoA + Oxaloacetate (R00352, EC 2.3.3.8). Catalysed by ATP citrate (pro-S)-lyase: 118034958, 118037789, 118060892, 118062461.
Oxaloacetate + Acetyl-CoA <=> Citrate. Citrate + CoA <=> Acetyl-CoA + H2O + Oxaloacetate (R00351, EC 2.3.3.1). Catalysed by citrate synthase: 118041821, 118045628, 118045907.
Isocitrate <=> Oxalosuccinate. Isocitrate + NADP+ <=> Oxalosuccinate + NADPH + H+ (R01899, EC 1.1.1.42). Catalysed by isocitrate dehydrogenase: 118030270, 118036894, 118037132, 118043115, 118055773.
Oxalosuccinate <=> 2-Oxoglutarate. Oxalosuccinate <=> 2-Oxoglutarate + CO2 (R00268, EC 1.1.1.42). Catalysed by isocitrate dehydrogenase: 118030270, 118036894, 118037132, 118043115, 118055773.
2-Oxoglutarate <=> L-Glutamate. L-Glutamate + NADP+ + H2O <=> 2-Oxoglutarate + Ammonia + NADPH + H+ (R00248, EC 1.4.1.3, 1.4.1.4). Catalysed by glutamate dehydrogenase (NAD(P)+): 118028258, 118036418, 118036881, 118056742; glutamate dehydrogenase (NADP+): 118040872.
Glycine <=> L-Serine. 5,10-Methylenetetrahydrofolate + Glycine + H2O <=> Tetrahydrofolate + L-Serine (R00945, EC 2.1.2.1). Catalysed by glycine hydroxymethyltransferase: 118029336, 118030822, 118031297, 118041724, 118042329, 118045124, 118048709, 118055210, 118060215.
L-Serine <=> Hydroxypyruvate. L-Serine + Glyoxylate <=> Hydroxypyruvate + Glycine (R00588, EC 2.6.1.45). Catalysed by alanine-glyoxylate transaminase / serine-glyoxylate transaminase / serine-pyruvate transaminase: 118033013, 118035180.
Hydroxypyruvate <=> D-Glycerate. D-Glycerate + NAD+ <=> Hydroxypyruvate + NADH + H+ (R01388, EC 1.1.1.29, 1.1.1.81). Catalysed by glycerate dehydrogenase: 118040445; glyoxylate/hydroxypyruvate reductase: 118033788, 118038103, 118041265, 118041916, 118042289, 118042290, 118042292.
2-Phospho-D-glycerate <=> Phosphoenolpyruvate. 2-Phospho-D-glycerate <=> Phosphoenolpyruvate + H2O (R00658, EC 4.2.1.11). Catalysed by enolase 1/2/3: 118030200, 118035243, 118048201, 118056356.
5-Carboxy-2-pentenoyl-CoA <=> (3S)-3-Hydroxyadipyl-CoA. 5-Carboxy-2-pentenoyl-CoA + H2O <=> (3S)-3-Hydroxyadipyl-CoA (R06942, EC 4.2.1.17). Catalysed by enoyl-CoA hydratase: 118046139, 118062452.
(3S)-3-Hydroxyadipyl-CoA <=> 3-Oxoadipyl-CoA. (3S)-3-Hydroxyadipyl-CoA + NAD+ <=> 3-Oxoadipyl-CoA + NADH + H+ (R06941, EC 1.1.1.157). Catalysed by 3-hydroxybutyryl-CoA dehydrogenase: 118038190.
Acetate <=> Acetyl-CoA. ATP + Acetate + CoA <=> AMP + Diphosphate + Acetyl-CoA (R00235, EC 6.2.1.1). Catalysed by acetyl-CoA synthetase: 118041831; acetate/butyrate---CoA ligase: 118062484.
Formate + Tetrahydrofolate <=> 10-Formyltetrahydrofolate. Tetrahydrofolate + Formate + ATP <=> ADP + Orthophosphate + 10-Formyltetrahydrofolate (R00943, EC 6.3.4.3). Catalysed by formate--tetrahydrofolate ligase: 118031948, 118049753, 118059288.
5,10-Methylenetetrahydrofolate <=> 5-Methyltetrahydrofolate. 5-Methyltetrahydrofolate + NAD+ <=> 5,10-Methylenetetrahydrofolate + NADH + H+ (R07168, EC 1.5.1.54). Catalysed by methylenetetrahydrofolate reductase (NADH): 118056100.
(2R)-3-Sulfolactate <=> 3-Sulfopyruvate. (2R)-3-Sulfolactate + NAD+ <=> 3-Sulfopyruvate + NADH + H+ (R07136, EC 1.1.1.37). Catalysed by malate dehydrogenase: 118042194, 118042251, 118048848, 118057252; malate dehydrogenase: 118035036, 118042730, 118042731, 118048618, 118051793, 118054103, 118055136, 118063178, 118063548.
L-Aspartate <=> 4-Phospho-L-aspartate. ATP + L-Aspartate <=> ADP + 4-Phospho-L-aspartate (R00480, EC 2.7.2.4). Catalysed by aspartate kinase: 118041782, 118043698; bifunctional aspartokinase / homoserine dehydrogenase 1: 118059377, 118061581.
4-Phospho-L-aspartate <=> L-Aspartate 4-semialdehyde. L-Aspartate 4-semialdehyde + Orthophosphate + NADP+ <=> 4-Phospho-L-aspartate + NADPH + H+ (R02291, EC 1.2.1.11). Catalysed by aspartate-semialdehyde dehydrogenase: 118054336.
3-Oxopropanoate <=> Acetyl-CoA. 3-Oxopropanoate + CoA + NAD+ <=> Acetyl-CoA + CO2 + NADH + H+ (R00705, EC 1.2.1.18, 1.2.1.27). Catalysed by malonate-semialdehyde dehydrogenase (acetylating) / methylmalonate-semialdehyde dehydrogenase: 118040266, 118045763, 118048598, 118048599, 118051792, 118051852.
3-Oxopropanoate <=> Acetyl-CoA. 3-Oxopropanoate + CoA + NADP+ <=> Acetyl-CoA + CO2 + NADPH + H+ (R00706, EC 1.2.1.18). Catalysed by malonate-semialdehyde dehydrogenase (acetylating) / methylmalonate-semialdehyde dehydrogenase: 118040266, 118045763, 118048598, 118048599, 118051792, 118051852.
Glycerone <=> Glycerone phosphate. ATP + Glycerone <=> ADP + Glycerone phosphate (R01011, EC 2.7.1.29). Catalysed by triose/dihydroxyacetone kinase / FAD-AMP lyase (cyclizing): 118044323, 118051018.
D-Fructose 6-phosphate <=> D-Fructose 1,6-bisphosphate. ATP + D-Fructose 6-phosphate <=> ADP + D-Fructose 1,6-bisphosphate (R00756, EC 2.7.1.11). Catalysed by 6-phosphofructokinase 1: 118030646, 118036616, 118048014, 118049116, 118054168, 118063171.
Oxaloacetate <=> Phosphoenolpyruvate. ATP + Oxaloacetate <=> ADP + Phosphoenolpyruvate + CO2 (R00341, EC 4.1.1.49). Catalysed by phosphoenolpyruvate carboxykinase (ATP): 118031532, 118063162.
Sulfate <=> Adenylyl sulfate. ATP + Sulfate <=> Diphosphate + Adenylyl sulfate (R00529, EC 2.7.7.4). Catalysed by 3'-phosphoadenosine 5'-phosphosulfate synthase: 118052721, 118056598, 118061509, 118062054.
Adenylyl sulfate <=> 3'-Phosphoadenylyl sulfate. ATP + Adenylyl sulfate <=> ADP + 3'-Phosphoadenylyl sulfate (R00509, EC 2.7.1.25). Catalysed by adenylylsulfate kinase: 118036421, 118055341, 118059099; 3'-phosphoadenosine 5'-phosphosulfate synthase: 118052721, 118056598, 118061509, 118062054.
Sulfite <=> Hydrogen sulfide. Hydrogen sulfide + 6 Oxidized ferredoxin + 3 H2O <=> Sulfite + 6 Reduced ferredoxin + 6 H+ (R00859, EC 1.8.7.1). Catalysed by sulfite reductase (ferredoxin): 118032883, 118035141.
Acetaldehyde <=> Acetate. Acetaldehyde + NAD+ + H2O <=> Acetate + NADH + H+ (R00710, EC 1.2.1.3). Catalysed by aldehyde dehydrogenase (NAD+): 118029250, 118033016, 118044512, 118044547, 118052017, 118054869, 118057029, 118062439, 118063101; aldehyde dehydrogenase family 7 member A1: 118034844, 118037985.
Glycolate <=> Glyoxylate. Glycolate + NADP+ <=> Glyoxylate + NADPH + H+ (R00465, EC 1.1.1.79). Catalysed by glyoxylate/hydroxypyruvate reductase: 118033788, 118038103, 118041265, 118041916, 118042289, 118042290, 118042292; glyoxylate/succinic semialdehyde reductase: 118031015, 118053011.
Glycolate <=> Glyoxylate. Glycolate + Oxygen <=> Glyoxylate + Hydrogen peroxide (R00475, EC 1.1.3.15). Catalysed by (S)-2-hydroxy-acid oxidase: 118030402, 118038000, 118038001, 118038002, 118038161, 118038335.
Glycolate <=> Glyoxylate. Glycolate + NAD+ <=> Glyoxylate + NADH + H+ (R00717, EC 1.1.1.29). Catalysed by glycerate dehydrogenase: 118040445.
3-Hydroxypropanoate <=> 3-Oxopropanoate. 3-Hydroxypropanoate + NAD+ <=> 3-Oxopropanoate + NADH + H+ (R01608, EC 1.1.1.59). Catalysed by 3-hydroxyisobutyrate/3-hydroxypropionate dehydrogenase: 118035874.
Succinate <=> Succinyl-CoA. ITP + Succinate + CoA <=> IDP + Orthophosphate + Succinyl-CoA (R00727, EC 6.2.1.4). Catalysed by succinyl-CoA synthetase alpha subunit: 118044366, 118057254; succinyl-CoA synthetase beta subunit: 118039664, 118056216.
Fumarate + Acetoacetate <=> 4-Fumarylacetoacetate. Acetoacetate + Fumarate <=> 4-Fumarylacetoacetate + H2O (R01364, EC 3.7.1.2). Catalysed by fumarylacetoacetase: 118058453.
(S)-Malate <=> Glyoxylate. (S)-Malate + CoA <=> Acetyl-CoA + H2O + Glyoxylate (R00472, EC 2.3.3.9). Catalysed by malate synthase: 118057601.
Pyruvate <=> Phosphoenolpyruvate. ATP + Pyruvate <=> ADP + Phosphoenolpyruvate (R00200, EC 2.7.1.40). Catalysed by pyruvate kinase: 118030498, 118032735, 118033422, 118036397, 118039292, 118044385, 118045126, 118048195, 118051762, 118056635, 118056718, 118059071, 118059864, 118060219, 118061512, 118062586.
Pyruvate <=> Acetyl-CoA. Pyruvate + CoA + NAD+ <=> Acetyl-CoA + CO2 + NADH + H+ (R00209, EC 1.2.1.104). Catalysed by pyruvate dehydrogenase E1 component subunit alpha: 118044808, 118058531, 118063461; pyruvate dehydrogenase E1 component subunit beta: 118031877, 118043125, 118050854, 118054457; dihydrolipoyl dehydrogenase: 118046482, 118062423, 118062478; pyruvate dehydrogenase E2 component (dihydrolipoyllysine-residue acetyltransferase): 118030499, 118031028, 118035521, 118040934, 118047987, 118056515.
(S)-3-Hydroxybutanoyl-CoA <=> Acetoacetyl-CoA. (S)-3-Hydroxybutanoyl-CoA + NADP+ <=> Acetoacetyl-CoA + NADPH + H+ (R01976, EC 1.1.1.157). Catalysed by 3-hydroxybutyryl-CoA dehydrogenase: 118038190.
L-Glutamate <=> L-Glutamine. 2 L-Glutamate + 2 Oxidized ferredoxin <=> L-Glutamine + 2-Oxoglutarate + 2 Reduced ferredoxin + 2 H+ (R00021, EC 1.4.7.1). Catalysed by glutamate synthase (ferredoxin): 118033263, 118053033.
L-Glutamate <=> L-Glutamine. 2 L-Glutamate + NAD+ <=> L-Glutamine + 2-Oxoglutarate + NADH + H+ (R00093, EC 1.4.1.14). Catalysed by glutamate synthase (NADH): 118033501, 118057296.
L-Glutamate <=> 2-Oxoglutarate. L-Glutamate + NAD+ + H2O <=> 2-Oxoglutarate + Ammonia + NADH + H+ (R00243, EC 1.4.1.3). Catalysed by glutamate dehydrogenase (NAD(P)+): 118028258, 118036418, 118036881, 118056742.
2-Oxoglutarate <=> Succinyl-CoA. 2-Oxoglutarate + CoA + NAD+ <=> Succinyl-CoA + CO2 + NADH + H+ (R08549, EC 1.2.1.105). Catalysed by 2-oxoglutarate dehydrogenase E1 component: 118052186, 118059763; dihydrolipoyl dehydrogenase: 118046482, 118062423, 118062478; 2-oxoglutarate dehydrogenase E2 component (dihydrolipoamide succinyltransferase): 118035338, 118040099, 118056833.
L-Glutamate <=> 4-Aminobutanoate. L-Glutamate <=> 4-Aminobutanoate + CO2 (R00261, EC 4.1.1.15). Catalysed by glutamate decarboxylase: 118030269, 118030271, 118037133, 118044337, 118046490, 118054778.
4-Aminobutanoate <=> Succinate semialdehyde. 4-Aminobutanoate + Pyruvate <=> Succinate semialdehyde + L-Alanine (R10178, EC 2.6.1.96). Catalysed by 4-aminobutyrate---pyruvate transaminase: 118037280, 118052907.
L-Glutamate <=> L-Glutamyl-tRNA(Glu). tRNA(Glu) + L-Glutamate + ATP <=> L-Glutamyl-tRNA(Glu) + Diphosphate + AMP (R05578, EC 6.1.1.17). Catalysed by glutamyl-tRNA synthetase: 118032275, 118052848, 118060859.
L-Glutamyl-tRNA(Glu) <=> (S)-4-Amino-5-oxopentanoate. L-Glutamyl-tRNA(Glu) + NADPH + H+ <=> (S)-4-Amino-5-oxopentanoate + tRNA(Glu) + NADP+ (R04109, EC 1.2.1.70). Catalysed by glutamyl-tRNA reductase: 118031533, 118048607, 118051818.
(S)-4-Amino-5-oxopentanoate <=> 5-Aminolevulinate. 5-Aminolevulinate <=> (S)-4-Amino-5-oxopentanoate (R02272, EC 5.4.3.8). Catalysed by glutamate-1-semialdehyde 2,1-aminomutase: 118057528.
5-Aminolevulinate <=> Porphobilinogen. 2 5-Aminolevulinate <=> Porphobilinogen + 2 H2O (R00036, EC 4.2.1.24). Catalysed by porphobilinogen synthase: 118048202.
Porphobilinogen <=> Hydroxymethylbilane. 4 Porphobilinogen + H2O <=> Hydroxymethylbilane + 4 Ammonia (R00084, EC 2.5.1.61). Catalysed by hydroxymethylbilane synthase: 118038655, 118049726.
